190146.13 (emmamglass/ProbioticsAndWomensHealth): Tyrosine metabolism
Organism: Actinotignum urinale
5 reactions and 3 genes.
The model file names no subsystems; reactions are grouped by the subsystem or pathway that their identifiers have in BiGG, VMH, KEGG or MetaCyc, so a group may be only a fragment of its pathway.
Identifiers like aad:TC41_0457 are KEGG genes, often of other species, which seem to stand in for this genome's matching genes.

1. 5-Oxopent-3-ene-1,2,5-tricarboxylate carboxy-lyase (rxn03041_c), EC 4.1.1.68
   5-Carboxy-2-oxohept-3-enedioate + H+ → 2-Hydroxyhepta-2,4-dienedioate + CO2  (cytosol)
   Genes: aad:TC41_0457

2. rxn02885 (rxn02885_c), EC 5.3.2.M1, 5.3.3.-
   2-Oxohept-3-enedioate ⇌ 2-Hydroxyhepta-2,4-dienedioate  (cytosol)
   Genes: aad:TC41_0457

3. 3,4-Dihydroxyphenylglycolaldehyde Reductase (rxn38318_c), EC 1.1.1.1
   3,4-Dihydroxymandelaldehyde + NADH + H+ ⇌ 3,4-Dihydroxyphenylethyleneglycol + NAD  (cytosol)
   Genes: asg:FB03_05125

4. 3,4-Dihydroxy-L-Phenylalanine:Oxygen 4,5-Oxidoreductase (Recyclizing) (rxn01494_c), EC 1.13.11.-, 1.13.11.29
   L-Dopa + O2 → 4-(L-Alanin-3-yl)-2-hydroxy-cis,cis-muconate 6-semialdehyde + H+  (cytosol)
   Genes: mtv:RVBD_0781

5. 4-Hydroxyphenylpyruvate:oxygen oxidoreductase (decarboxylating) (rxn00033_c), EC 1.2.3.13
   2 p-hydroxyphenylpyruvate + O2 → 2 4-Hydroxyphenylacetate + 2 CO2  (cytosol)

Genes: aad:TC41_0457, asg:FB03_05125, mtv:RVBD_0781